Cardiolipin Biosynthesis CL(a-13:0/18:0/19:0/i-20:0) (SMP0696867)

Organism: Rattus norvegicus
Category: Metabolite Pathway / Metabolic
Propagated by homology from SMP0239614

Summary:
Cardiolipin (CL) is an important component of the inner mitochondrial membrane where it constitutes about 20% of the total lipid composition. It is essential for the optimal function of numerous enzymes that are involved in mitochondrial energy metabolism (Wikipedia). Cardiolipin biosynthesis occurs mainly in the mitochondria, but there also exists an alternative synthesis route for CDP-diacylglycerol that takes place in the endoplasmic reticulum. This second route may supplement this pathway. All membrane-localized enzymes are coloured dark green in the image. First, dihydroxyacetone phosphate (or glycerone phosphate) from glycolysis is used by the cytosolic enzyme glycerol-3-phosphate dehydrogenase [NAD(+)] to synthesize sn-glycerol 3-phosphate. Second, the mitochondrial outer membrane enzyme glycerol-3-phosphate acyltransferase esterifies an acyl-group to the sn-1 position of sn-glycerol 3-phosphate to form 1-acyl-sn-glycerol 3-phosphate (lysophosphatidic acid or LPA). Third, the enzyme 1-acyl-sn-glycerol-3-phosphate acyltransferase converts LPA into phosphatidic acid (PA or 1,2-diacyl-sn-glycerol 3-phosphate) by esterifying an acyl-group to the sn-2 position of the glycerol backbone. PA is then transferred to the inner mitochondrial membrane to continue cardiolipin synthesis. Fourth, magnesium-dependent phosphatidate cytidylyltransferase catalyzes the conversion of PA into CDP-diacylglycerol. Fifth, CDP-diacylglycerol--glycerol-3-phosphate 3-phosphatidyltransferase synthesizes phosphatidylglycerophosphate (PGP). Sixth, phosphatidylglycerophosphatase and protein-tyrosine phosphatase dephosphorylates PGP to form phosphatidylglycerol (PG). Last, cardiolipin synthase catalyzes the synthesis of cardiolipin by transferring a phosphatidyl group from a second CDP-diacylglycerol to PG. It requires a divalent metal cation cofactor.

References:
PMID 15057822, PMID 22673903, PMID 15489334, PMID 15632090